One subsystem of AGORA2 Enterococcus faecalis R508, a genome-scale metabolic model of Enterococcus faecalis R508, version 2.01: 5 reactions and 12 genes.

reaction | equation | compartment | EC | gene rule | PMID
CDP-3,6-dideoxy-D-glucose 2-epimerase | CDP-3,6-dideoxy-D-glucose <-> CDP-3,6-dideoxy-D-mannose | cytosol | - | HMPREF1344_RS03860 or WP_002415852.1 | -
Glucose-1-Phosphate Thymidylyltransferase | dTTP + D-Glucose 1-phosphate + H+ -> dTDP-glucose(2-) + Diphosphate | cytosol | 2.7.7.24 | WP_002364387.1 or HMPREF1344_RS11485 | -
DTDPglucose 4, 6-Dehydratase | dTDP-glucose(2-) -> dTDP-4-dehydro-6-deoxy-alpha-D-glucose(2-) + H2O | cytosol | 4.2.1.46 | HMPREF1344_RS11475 or WP_002419735.1 or HMPREF1344_RS11390 or WP_002359895.1 | -
ADP:D-ribose-5-phosphate adenylyltransferase | ADP + H+ + alpha-D-Ribose 5-phosphate <-> ADPribose + phosphate | cytosol | - | WP_010715108.1 or HMPREF1344_RS04365 | -
ATP:D-ribose-5-phosphate 1-phosphotransferase | ATP + alpha-D-Ribose 5-phosphate <-> ADP + H+ + D-Ribose 1,5-bisphosphate | cytosol | - | WP_002356618.1 or HMPREF1344_RS08925 | -

Subsystem: Nucleotide sugar metabolism